Cardiolipin Biosynthesis CL(16:0/20:4(5Z,8Z,11Z,14Z)/20:4(5Z,8Z,11Z,14Z)/16:1(9Z)) (SMP0092796, PW093817)

Organism: Rattus norvegicus
Category: Metabolic

Description:
Cardiolipin (CL) is an important component of the inner mitochondrial membrane where it constitutes about 20% of the total lipid composition. It is essential for the optimal function of numerous enzymes that are involved in mitochondrial energy metabolism (Wikipedia). Cardiolipin biosynthesis occurs mainly in the mitochondria, but there also exists an alternative synthesis route for CDP-diacylglycerol that takes place in the endoplasmic reticulum. This second route may supplement this pathway. All membrane-localized enzymes are coloured dark green in the image. First, dihydroxyacetone phosphate (or glycerone phosphate) from glycolysis is used by the cytosolic enzyme glycerol-3-phosphate dehydrogenase [NAD(+)] to synthesize sn-glycerol 3-phosphate. Second, the mitochondrial outer membrane enzyme glycerol-3-phosphate acyltransferase esterifies an acyl-group to the sn-1 position of sn-glycerol 3-phosphate to form 1-acyl-sn-glycerol 3-phosphate (lysophosphatidic acid or LPA). Third, the enzyme 1-acyl-sn-glycerol-3-phosphate acyltransferase converts LPA into phosphatidic acid (PA or 1,2-diacyl-sn-glycerol 3-phosphate) by esterifying an acyl-group to the sn-2 position of the glycerol backbone. PA is then transferred to the inner mitochondrial membrane to continue cardiolipin synthesis. Fourth, magnesium-dependent phosphatidate cytidylyltransferase catalyzes the conversion of PA into CDP-diacylglycerol. Fifth, CDP-diacylglycerol--glycerol-3-phosphate 3-phosphatidyltransferase synthesizes phosphatidylglycerophosphate (PGP). Sixth, phosphatidylglycerophosphatase and protein-tyrosine phosphatase dephosphorylates PGP to form phosphatidylglycerol (PG). Last, cardiolipin synthase catalyzes the synthesis of cardiolipin by transferring a phosphatidyl group from a second CDP-diacylglycerol to PG. It requires a divalent metal cation cofactor.

Proteins:
Phosphatidate cytidylyltransferase (Cds2, G3V8W2); Phosphatidylglycerophosphatase and protein-tyrosine phosphatase 1 (Ptpmt1, G3V7B6); CDP-diacylglycerol--glycerol-3-phosphate 3-phosphatidyltransferase (Pgs1, D4A5W8); Cardiolipin synthase (CMP-forming) (Crls1, Q5U2V5); Glycerol-3-phosphate dehydrogenase [NAD(+)] (Gpd1l, D3ZAP9); Glycerol-3-phosphate acyltransferase 2, mitochondrial (Gpat2, D3ZI76); 1-acylglycerol-3-phosphate O-acyltransferase 1

Metabolites:
Arachidonyl-CoA; CDP-DG(16:0/20:4(5Z,8Z,11Z,14Z)); CDP-DG(20:4(5Z,8Z,11Z,14Z)/16:1(9Z)); CL(16:0/20:4(5Z,8Z,11Z,14Z)/20:4(5Z,8Z,11Z,14Z)/16:1(9Z)); Coenzyme A; Cytidine monophosphate; Cytidine triphosphate; Dihydroxyacetone phosphate; Glycerol 3-phosphate; Hydrogen Ion; LPA(16:0/0:0); NAD; NADH; PA(16:0/20:4(5Z,8Z,11Z,14Z)); PG(16:0/20:4(5Z,8Z,11Z,14Z)); PGP(16:0/20:4(5Z,8Z,11Z,14Z)); Palmityl-CoA; Phosphate; Pyrophosphate; Water

Reactions:
1. NADH + Dihydroxyacetone phosphate + Hydrogen Ion => NAD + Glycerol 3-phosphate; enzyme: Glycerol-3-phosphate dehydrogenase [NAD(+)], cytoplasmic (Gpd1l)
2. Palmityl-CoA + Glycerol 3-phosphate => Coenzyme A + LPA(16:0/0:0); enzyme: Glycerol-3-phosphate acyltransferase 2, mitochondrial (Gpat2)
3. Arachidonyl-CoA + LPA(16:0/0:0) => Coenzyme A + PA(16:0/20:4(5Z,8Z,11Z,14Z)); enzyme: 1-acylglycerol-3-phosphate O-acyltransferase 1
4. Transport: PA(16:0/20:4(5Z,8Z,11Z,14Z)) [Mitochondrial Outer Membrane] => PA(16:0/20:4(5Z,8Z,11Z,14Z)) [Mitochondrial Inner Membrane]
5. Cytidine triphosphate + PA(16:0/20:4(5Z,8Z,11Z,14Z)) => CDP-DG(16:0/20:4(5Z,8Z,11Z,14Z)) + Pyrophosphate; enzyme: Phosphatidate cytidylyltransferase (Cds2); EC 2.7.7.41
6. CDP-DG(16:0/20:4(5Z,8Z,11Z,14Z)) + Glycerol 3-phosphate => Cytidine monophosphate + PGP(16:0/20:4(5Z,8Z,11Z,14Z)); enzyme: CDP-diacylglycerol--glycerol-3-phosphate 3-phosphatidyltransferase (Pgs1); EC 2.7.8.5
7. Water + PGP(16:0/20:4(5Z,8Z,11Z,14Z)) => PG(16:0/20:4(5Z,8Z,11Z,14Z)) + Phosphate; enzyme: Phosphatidylglycerophosphatase and protein-tyrosine phosphatase 1 (Ptpmt1)
8. PG(16:0/20:4(5Z,8Z,11Z,14Z)) + CDP-DG(20:4(5Z,8Z,11Z,14Z)/16:1(9Z)) => Cytidine monophosphate + CL(16:0/20:4(5Z,8Z,11Z,14Z)/20:4(5Z,8Z,11Z,14Z)/16:1(9Z)); enzyme: Cardiolipin synthase (CMP-forming) (Crls1)

Linked pathways:
Glycolysis via Dihydroxyacetone phosphate